Lactobacillus rhamnosus strain Lrh33 (Tjmoutinho/Lactobacillus): Geraniol degradation
Organism: Lacticaseibacillus rhamnosus
3 reactions and 1 gene.
The model file names no subsystems; reactions are grouped by the subsystem or pathway that their identifiers have in BiGG, VMH, KEGG or MetaCyc, so a group may be only a fragment of its pathway.

- H2O + NAD + Geranial <=> NADH + 2 H+ + Geranic acid in the cytosol. rxn07875 (EC 1.2.1.-, 1.2.1.86), encoded by 47715_._171_._peg_._2825.
- H2O + NAD + (R)-(+)-Citronellal <=> NADH + 2 H+ + Citronellate in the cytosol. rxn07876 (EC 1.2.1.-), encoded by 47715_._171_._peg_._2825.
- H2O + NAD + (S)-(-)-Citronellal <=> NADH + 2 H+ + Citronellate in the cytosol. rxn07885 (EC 1.2.1.-), encoded by 47715_._171_._peg_._2825.